Alanine and Aspartate Metabolism in an organism or community that the file does not name
Subsystem of SRR9205544.asm1 (Gibbons-Lab/2021_microbiome_course_data), a genome-scale metabolic model of an organism or community that the file does not name. It holds 9 reactions and 13 genes.
The model file names no subsystems; reactions are grouped by the subsystem or pathway that their identifiers have in BiGG, VMH, KEGG or MetaCyc, so a group may be only a fragment of its pathway.

- L-Alanine <=> D-Alanine in the cytosol. Alanine racemase (EC 5.1.1.1), encoded by k141_28_98 or k141_32_85.
- 2-Oxoglutarate + L-Alanine <=> L-Glutamate + Pyruvate in the cytosol. L-alanine transaminase (EC 2.6.1.2), encoded by k141_15_73 or k141_51_186 or k141_68_16.
- 2-Oxoglutarate + L-Aspartate <=> L-Glutamate + Oxaloacetate in the cytosol. Aspartate transaminase (EC 2.6.1.1), encoded by k141_100_233 or k141_15_73 or k141_51_186.
- L-Asparagine + H2O => L-Aspartate + Ammonium in the periplasm. L-asparaginase (EC 3.5.1.1, 3.5.1.38, 3.5.5.4), encoded by k141_26_81 or k141_28_283.
- L-Asparagine + H2O => L-Aspartate + Ammonium in the cytosol. L-asparaginase (EC 3.5.1.1, 3.5.1.38, 3.5.5.4), encoded by k141_26_81 or k141_28_283 or k141_91_53.
- L-Aspartate + ATP + L-Glutamine + H2O => AMP + L-Asparagine + L-Glutamate + H+ + Diphosphate in the cytosol. Asparagine synthase (glutamine-hydrolysing) (EC 6.3.5.4), encoded by k141_28_259 or k141_91_53.
- L-Aspartate + ATP + Ammonium => AMP + L-Asparagine + H+ + Diphosphate in the cytosol. Asparagine synthetase (EC 6.3.1.1, 6.3.5.4), encoded by k141_26_81 or k141_28_259 or k141_92_45.
- L-Aspartate + H2O + O2 => Hydrogen peroxide + Ammonium + Oxaloacetate in the cytosol. L-aspartate oxidase (EC 1.4.3.16, 1.4.3.2), encoded by k141_104_43.
- L-Aspartate => Fumarate + Ammonium in the cytosol. L-aspartase (EC 4.3.1.1), encoded by k141_26_79.